De Novo Triacylglycerol Biosynthesis TG(18:4(6Z,9Z,12Z,15Z)/22:5(4Z,7Z,10Z,13Z,16Z)/24:1(15Z)) (SMP0067423, PW068433)

Organism: Mus musculus
Category: Metabolite Pathway / Metabolic

Summary:
A triglyceride (TG, triacylglycerol, TAG, or triacylglyceride) is an ester derived from glycerol and three fatty acids. Triglycerides are the main constituents of body fat in humans and other animals, as well as vegetable fat. They are also present in the blood to enable the bidirectional transference of adipose fat and blood glucose from the liver, and are a major component of human skin oils (Wikipedia). De novo biosynthesis of triglycerides is also known as the phosphatidic acid pathway, and it is mainly associated with the liver and adipose tissue. All membrane-localized enzymes are coloured dark green in the image. First, dihydroxyacetone phosphate (or glycerone phosphate) from glycolysis is used by the cytosolic enzyme glycerol-3-phosphate dehydrogenase [NAD(+)] to synthesize sn-glycerol 3-phosphate. Second, the mitochondrial outer membrane enzyme glycerol-3-phosphate acyltransferase esterifies an acyl-group to the sn-1 position of sn-glycerol 3-phosphate to form 1-acyl-sn-glycerol 3-phosphate (lysophosphatidic acid or LPA). The next three steps are localized to the endoplasmic reticulum membrane. The enzyme 1-acyl-sn-glycerol-3-phosphate acyltransferase converts LPA into phosphatidic acid (1,2-diacyl-sn-glycerol 3-phosphate) by esterifying an acyl-group to the sn-2 position of the glycerol backbone. Next, magnesium-dependent phosphatidate phosphatase catalyzes the conversion of phosphatidic acid into diacylglycerol. Last, the enzyme diacylglycerol O-acyltransferase synthesizes triacylglycerol from diacylglycerol and a fatty acyl-CoA.

Proteins:
Diacylglycerol O-acyltransferase 1 (Dgat1, Q9Z2A7); Glycerol-3-phosphate acyltransferase 1, mitochondrial (Gpam, Q61586); Phosphatidate phosphatase LPIN1 (Lpin1, Q91ZP3); 1-acyl-sn-glycerol-3-phosphate acyltransferase beta (Agpat2, Q8K3K7); Glycerol-3-phosphate dehydrogenase [NAD(+)], cytoplasmic (Gpd1, P13707)

Metabolites:
Coenzyme A; DG(18:4(6Z,9Z,12Z,15Z)/22:5(4Z,7Z,10Z,13Z,16Z)/0:0); Dihydroxyacetone phosphate; Glycerol 3-phosphate; Hydrogen Ion; LPA(18:4(6Z,9Z,12Z,15Z)/0:0); NAD; NADH; Nervonoyl-CoA; Osbondoyl-CoA; PA(18:4(6Z,9Z,12Z,15Z)/22:5(4Z,7Z,10Z,13Z,16Z)); Phosphate; Stearidonoyl-CoA; TG(18:4(6Z,9Z,12Z,15Z)/22:5(4Z,7Z,10Z,13Z,16Z)/24:1(15Z)); Water

Steps:
1. NADH + Dihydroxyacetone phosphate + Hydrogen Ion => NAD + Glycerol 3-phosphate; catalysed by Glycerol-3-phosphate dehydrogenase [NAD(+)], cytoplasmic (Gpd1)
2. Glycerol 3-phosphate + Stearidonoyl-CoA => Coenzyme A + LPA(18:4(6Z,9Z,12Z,15Z)/0:0); catalysed by Glycerol-3-phosphate acyltransferase 1, mitochondrial (Gpam)
3. Transport: LPA(18:4(6Z,9Z,12Z,15Z)/0:0) [Mitochondrial Outer Membrane] => LPA(18:4(6Z,9Z,12Z,15Z)/0:0) [Endoplasmic Reticulum Membrane]
4. Osbondoyl-CoA + LPA(18:4(6Z,9Z,12Z,15Z)/0:0) => Coenzyme A + PA(18:4(6Z,9Z,12Z,15Z)/22:5(4Z,7Z,10Z,13Z,16Z)); catalysed by 1-acyl-sn-glycerol-3-phosphate acyltransferase beta (Agpat2)
5. Water + PA(18:4(6Z,9Z,12Z,15Z)/22:5(4Z,7Z,10Z,13Z,16Z)) => DG(18:4(6Z,9Z,12Z,15Z)/22:5(4Z,7Z,10Z,13Z,16Z)/0:0) + Phosphate; catalysed by Phosphatidate phosphatase LPIN1 (Lpin1)
6. Nervonoyl-CoA + DG(18:4(6Z,9Z,12Z,15Z)/22:5(4Z,7Z,10Z,13Z,16Z)/0:0) => TG(18:4(6Z,9Z,12Z,15Z)/22:5(4Z,7Z,10Z,13Z,16Z)/24:1(15Z)) + Coenzyme A; catalysed by Diacylglycerol O-acyltransferase 1 (Dgat1)

Linked pathways:
Glycolysis via Dihydroxyacetone phosphate

References:
PMID 8944226, PMID 3027100, PMID 3755721, PMID 3015943, PMID 11792863, PMID 11138012, PMID 16141072